One subsystem of Path2Models BMID000000141444, a genome-scale metabolic model of Bacteroides fragilis (strain ATCC 25285 / NCTC 9343): 13 reactions and 16 genes.
The model assigns no subsystems; reactions are grouped by the KEGG pathway of their KEGG reaction, so a group may be only a fragment of its pathway. Arrows are two-way because the pipeline did not curate directions.

- methylglyoxal + phosphate ⇌ glycerone phosphate in the intracellular. glycerone-phosphate phosphate-lyase (methylglyoxal-forming) (EC 4.2.3.3), encoded by BF3624.
- H(+) + NADH(2-) + (S)-lactaldehyde ⇌ propane-1,2-diol + NAD(+) in the intracellular. Propane-1,2-diol:NAD+ oxidoreductase (EC 1.1.1.77), encoded by BF0212.
- H(+) + malonyl-CoA(5-) + ADP + phosphate ⇌ acetyl-CoA(4-) + ATP + bicarbonate in the intracellular. Acetyl-CoA:carbon-dioxide ligase (ADP-forming) (EC 6.4.1.2), encoded by BF1624 or BF3337.
- H(+) + (S)-methylmalonyl-CoA(5-) + ADP + phosphate ⇌ ATP + bicarbonate + propionyl-CoA(4-) in the intracellular. Propanoyl-CoA:carbon-dioxide ligase (ADP-forming) (EC 6.4.1.3), encoded by BF1623.
- CoA + propanoyl phosphate ⇌ propionyl-CoA(4-) + phosphate in the intracellular. propanoyl-CoA:phosphate propanoyltransferase (EC 2.3.1.8, 2.3.1.n10), encoded by BF0423 or BF4138.
- formate + propionyl-CoA(4-) ⇌ CoA + 2-oxobutanoate in the intracellular. propanoyl-CoA:formate C-propanoyltransferase (EC 2.3.1.54), encoded by BF1323 or BF4181.
- H(+) + AMP + propionyl-CoA(4-) ⇌ CoA + propanoyl-AMP(1-) in the intracellular. Propionyladenylate:CoA propionyltransferase (EC 6.2.1.1, 6.2.1.17), encoded by BF0476.
- H(+) + ATP + propionate ⇌ diphosphate(3-) + propanoyl-AMP(1-) in the intracellular. ATP:propanoate adenylyltransferase (EC 2.8.3.1, 6.2.1.1, 6.2.1.17), encoded by BF0476.
- ATP + propionate ⇌ propanoyl phosphate + ADP in the intracellular. ATP:propanoate phosphotransferase (EC 2.7.2.1, 2.7.2.15), encoded by BF0424.
- ADP + phosphate + succinyl-CoA(5-) ⇌ CoA + succinate(2-) + ATP in the intracellular. Succinate:CoA ligase (ADP-forming) (EC 6.2.1.4, 6.2.1.5), encoded by BF2350 or BF2351.
- H(+) + CoA + succinate(2-) + GTP ⇌ GDP(2-) + phosphate + succinyl-CoA(5-) in the intracellular. Succinate:CoA ligase (GDP-forming) (EC 6.2.1.4), encoded by BF2350 or BF2351.
- succinyl-CoA(5-) ⇌ (R)-methylmalonyl-CoA(5-) in the intracellular. (R)-Methylmalonyl-CoA CoA-carbonylmutase (EC 5.4.99.2), encoded by BF3592 or BF3593.
- (R)-methylmalonyl-CoA(5-) ⇌ (S)-methylmalonyl-CoA(5-) in the intracellular. Methylmalonyl-CoA epimerase (EC 5.1.99.1), encoded by BF3127.

Genes: BF2350, BF2351, BF3592, BF3593, BF3127, BF1623, BF3624, BF0212, BF1624, BF3337, BF0423, BF4138, BF1323, BF4181, BF0476, BF0424

Subsystem: Propanoate metabolism